196620.5 (emmamglass/PATHGENN): Porphyrin and chlorophyll metabolism
Organism: Staphylococcus aureus subsp. aureus MW2
22 reactions and 31 genes.
The model file names no subsystems; reactions are grouped by the subsystem or pathway that their identifiers have in BiGG, VMH, KEGG or MetaCyc, so a group may be only a fragment of its pathway.
The model names genes by KEGG entries, such as bsol:FSW04_14200. These are probably homologs, not this organism's own genes.

- O2 + 4 H+ + 4 Fe2+ <-> 4 fe3 + 2 H2O in the cytosol. Ferroxidase, Iron Ii:Oxygen Oxidoreductase (EC 1.16.3.1), encoded by bsol:FSW04_14200 or boh:AKI39_23105.
- Cobalt-precorrin 5B + S-Adenosyl-L-methionine <-> Cobalt-precorrin 6 + S-Adenosyl-homocysteine + H+ in the cytosol. S-Adenosyl-L-Methionine:Cobalt-Precorrin-5B (C1)-Methyltransferase (EC 2.1.1.195), encoded by fpr:FP2_02770 or pth:PTH_0951 or fpa:FPR_29210.
- 2 S-Adenosyl-L-methionine + UroporphyrinogenIII <-> 2 S-Adenosyl-homocysteine + Precorrin 2 + H+ in the cytosol. Uroporphyrinogen Methyltransferase (EC 2.1.1.107), encoded by vpn:A21D_01517 or sam:MW2320.
- NAD + Precorrin 2 <-> NADH + 2 H+ + Sirohydrochlorin in the cytosol. S-Adenosyl-L-methionine:uroporphyrin-III C-methyltransferase (EC 1.3.1.76), encoded by sam:MW2539.
- Co2+ + Sirohydrochlorin <-> Cobalt-precorrin 2 + 2 H+ in the cytosol. Anaerobic Cobalt Chelatase (EC 4.99.1.3), encoded by kal:KALB_1452 or scar:DWB96_02695.
- Sirohydrochlorin + Fe2+ <-> Siroheme + 2 H+ in the cytosol. Sirohydrochlorin Ferrochelatase (EC 4.99.1.4), encoded by sam:MW2539.
- UroporphyrinogenI + 4 H+ -> CoproporphyrinogenI + 4 CO2 in the cytosol. RXN-10642 (EC 4.1.1.37), encoded by sau:SA1652.
- Cobalt-precorrin 8 <-> Cobyrinate + H+ in the cytosol. precorrin-8X methylmutase (EC 5.4.1.2, 5.4.99.60), encoded by mic:Mic7113_1764.
- Precorrin 8 + 3 H+ <-> Hydrogenobyrinate in the cytosol. Precorrin 8X 11,12-methylmutase (EC 5.4.1.2, 5.4.99.61), encoded by mic:Mic7113_1764.
- Adenosyl cobyrinate diamide + 4 H2O + 4 ATP + 4 L-Glutamine <-> Adenosylcobyric acid + 4 ADP + 4 Phosphate + 4 L-Glutamate + 4 H+ in the cytosol. adenosylcobyric acid synthase (glutamine-hydrolysing) (EC 6.3.5.10), encoded by lmx:LMOSLCC2372_1204.
- Hydrogenobyrinate diamide + H2O + ATP + Co2+ <-> Cob(II)yrinate diamide + ADP + Phosphate + 5 H+ in the cytosol. Hydrogenobyrinic-Acid-A,C-Diamide:Cobalt Cobalt-Ligase (Adp-Forming) (EC 6.6.1.2), encoded by mmx:MmarC6_0756 or meta:Y590_25770 or mbu:Mbur_0865.
- Dimethylbenzimidazole + Nicotinate ribonucleotide <-> H+ + Niacin + alpha-Ribazole 5'-phosphate in the cytosol. CobT (EC 2.4.2.21), encoded by bpsa:BBU_1201.
- alpha-Ribazole 5'-phosphate + H2O -> alpha-Ribazole + Phosphate in the cytosol. alpha-ribazole 5-phosphate phosphatase (EC 3.1.3.73), encoded by thep:DYI95_010310 or mye:AB431_19055.
- L-Glutamate1-semialdehyde <-> 5-Aminolevulinate in the cytosol. (S)-4-Amino-5-oxopentanoate 4,5-aminomutase (EC 5.4.3.8), encoded by sam:MW1804 or sam:MW1611.
- 2 5-Aminolevulinate -> Porphobilinogen + 2 H2O + H+ in the cytosol. 5-Aminolevulinate hydro-lyase(adding 5-aminolevulinate and (EC 4.2.1.24), encoded by sau:SA1492.
- H2O + 4 Porphobilinogen -> 4 NH3 + Hydroxymethylbilane in the cytosol. (4-[2-carboxyethyl]-3-[carboxymethyl]pyrrol-2-yl)methyltransferase (hydrolysing) (EC 2.5.1.61, 4.3.1.8), encoded by sam:MW1614.
- Hydroxymethylbilane <-> H2O + UroporphyrinogenIII in the cytosol. Hydroxymethylbilane hydro-lyase(cyclizing) (EC 4.2.1.75), encoded by sam:MW1613 or ial:IALB_0540.
- 4 H+ + UroporphyrinogenIII -> CoproporphyrinogenIII + 4 CO2 in the cytosol. Uroporphyrinogen Iii Decarboxylase (EC 4.1.1.37), encoded by sau:SA1652.
- 2 S-Adenosyl-L-methionine + CoproporphyrinogenIII <-> 2 CO2 + 2 L-Methionine + ProtoporphyrinogenIX + 2 5'-Deoxyadenosine in the cytosol. Coproporphyrinogen-Iii:S-Adenosyl-L-Methionine Oxidoreductase(Decarboxylating) (EC 1.3.98.3, 1.3.99.22), encoded by bwh:A9C19_05950 or cbv:U729_50.
- 2 ProtoporphyrinogenIX + 3 O2 <-> 2 Protoporphyrin + 6 H2O in the cytosol. Protoporphyrinogen Oxidase (Ppox) (EC 1.3.3.4), encoded by sau:SA1650.
- Fe2+ + Protoporphyrin <-> Heme + 2 H+ in the cytosol. FCLT (EC 4.99.1.1), encoded by sau:SA1651 or soo:FBF35_02515.
- H2O + Heme + Farnesyldiphosphate <-> hemeO + PPi + H+ in the cytosol. Heme O Biosynthesis (EC 2.5.1.-), encoded by sam:MW0999.

Genes: sau:SA1650, kal:KALB_1452, scar:DWB96_02695, vpn:A21D_01517, sam:MW2320, sau:SA1651, soo:FBF35_02515, bsol:FSW04_14200, boh:AKI39_23105, sau:SA1492, sam:MW1613, ial:IALB_0540, fpr:FP2_02770, pth:PTH_0951, fpa:FPR_29210, thep:DYI95_010310, mye:AB431_19055, sau:SA1652, mic:Mic7113_1764, sam:MW0999, sam:MW2539, lmx:LMOSLCC2372_1204, mmx:MmarC6_0756, meta:Y590_25770, mbu:Mbur_0865, bwh:A9C19_05950, cbv:U729_50, bpsa:BBU_1201, sam:MW1614, sam:MW1804, sam:MW1611